C5-Branched dibasic acid metabolism in [Clostridium] asparagiforme DSM 15981
Subsystem of 518636.100 (emmamglass/ProbioticsAndWomensHealth), a genome-scale metabolic model of [Clostridium] asparagiforme DSM 15981. It holds 4 reactions and 6 genes.
The model file names no subsystems; reactions are grouped by the subsystem or pathway that their identifiers have in BiGG, VMH, KEGG or MetaCyc, so a group may be only a fragment of its pathway.
Identifiers like cau:Caur_0178 are KEGG genes, often of other species, which seem to stand in for this genome's matching genes.

1. Succinyl-CoA:citramalate CoA-transferase, EC 2.8.3.7
   S-Citramalate + Succinyl-CoA <-> L-Citramalyl-CoA + Succinate  (cytosol)
   Genes: cau:Caur_0178 or mela:C6568_08420

2. Succinyl-CoA:citramalate CoA-transferase, EC 2.8.3.20, 2.8.3.7
   Itaconate + Succinyl-CoA <-> Itaconyl-CoA + Succinate  (cytosol)
   Genes: mela:C6568_08420

3. Itaconate--CoA ligase (ADP-forming), EC 6.2.1.5
   ATP + CoA + Itaconate <-> ADP + Phosphate + Itaconyl-CoA  (cytosol)
   Genes: mvu:Metvu_0393 or ccm:Ccan_03260

4. cis-Aconitate carboxy-lyase, EC 4.1.1.6
   H+ + cis-Aconitate -> Itaconate + CO2  (cytosol)
   Genes: frp:AX769_07395 or phs:C2L64_29605

Genes: cau:Caur_0178, mela:C6568_08420, mvu:Metvu_0393, ccm:Ccan_03260, frp:AX769_07395, phs:C2L64_29605